Pathway: Metabolic pathways - Streptomyces luomodiensis (part 4 of 10)
KEGG pathway sluo01100
Organism: Streptomyces luomodiensis (Prokaryotes > Bacteria > Actinomycetota > Streptomyces)
Genes are placed on KEGG's reference pathway by orthology. The organism may not use every step.

## Serine biosynthesis, glycerate-3P => serine (module M00020, complete in this genome)
1. 3-Phospho-D-glycerate <=> 3-Phosphonooxypyruvate. 3-Phospho-D-glycerate + NAD+ <=> 3-Phosphonooxypyruvate + NADH + H+ (R01513, EC 1.1.1.95). Catalysed by D-3-phosphoglycerate dehydrogenase / 2-oxoglutarate reductase: PS467_19140, serA (PS467_28955), PS467_38425.
2. 3-Phosphonooxypyruvate <=> O-Phospho-L-serine. O-Phospho-L-serine + 2-Oxoglutarate <=> 3-Phosphonooxypyruvate + L-Glutamate (R04173, EC 2.6.1.52). Catalysed by phosphoserine aminotransferase: serC (PS467_18800).
3. O-Phospho-L-serine <=> L-Serine. O-Phospho-L-serine + H2O <=> L-Serine + Orthophosphate (R00582, EC 3.1.3.3). Catalysed by phosphoserine phosphatase: serB (PS467_10810), PS467_21100.

## Proline biosynthesis, glutamate => proline (module M00015, complete in this genome)
1. L-Glutamate <=> L-Glutamyl 5-phosphate. ATP + L-Glutamate <=> ADP + L-Glutamyl 5-phosphate (R00239, EC 2.7.2.11). Catalysed by glutamate 5-kinase: proB (PS467_14985).
2. L-Glutamyl 5-phosphate <=> L-Glutamate 5-semialdehyde. L-Glutamate 5-semialdehyde + Orthophosphate + NADP+ <=> L-Glutamyl 5-phosphate + NADPH + H+ (R03313, EC 1.2.1.41). Catalysed by glutamate-5-semialdehyde dehydrogenase: PS467_14975.
3. L-Glutamate 5-semialdehyde <=> (S)-1-Pyrroline-5-carboxylate. L-Glutamate 5-semialdehyde <=> (S)-1-Pyrroline-5-carboxylate + H2O (R03314). Non-enzymatic.
4. (S)-1-Pyrroline-5-carboxylate <=> L-Proline. Reaction R01251 (proC), as in step 3 of module M00972.

## Propanoyl-CoA metabolism, propanoyl-CoA => succinyl-CoA (module M00741, complete in this genome)
1. Propanoyl-CoA <=> (S)-Methylmalonyl-CoA. ATP + Propanoyl-CoA + HCO3- <=> ADP + Orthophosphate + (S)-Methylmalonyl-CoA (R01859, EC 6.4.1.3). Catalysed by acetyl-CoA/propionyl-CoA/long-chain acyl-CoA carboxylase, biotin carboxylase, biotin carboxyl carrier protein: PS467_16305, PS467_17880; propionyl-CoA/long-chain acyl-CoA carboxylase carboxyl transferase subunit: PS467_17855; acyl-CoA carboxylase epsilon subunit: PS467_17860.
2. (S)-Methylmalonyl-CoA <=> (R)-Methylmalonyl-CoA. (R)-Methylmalonyl-CoA <=> (S)-Methylmalonyl-CoA (R02765, EC 5.1.99.1). Catalysed by methylmalonyl-CoA/ethylmalonyl-CoA epimerase: mce (PS467_28185).
3. (R)-Methylmalonyl-CoA <=> Succinyl-CoA (R00833, EC 5.4.99.2). Catalysed by methylmalonyl-CoA mutase: scpA (PS467_04610), mutA (PS467_04615); methylmalonyl-CoA mutase, N-terminal domain: PS467_18255.

## Dissimilatory nitrate reduction, nitrate => ammonia (module M00530, complete in this genome)
1. Nitrate <=> Nitrite. Nitrite + Acceptor + H2O <=> Nitrate + Reduced acceptor (R00798, EC 1.7.99.-). Catalysed by assimilatory nitrate reductase electron transfer subunit: PS467_14265; nitrate reductase / nitrite oxidoreductase, alpha subunit: PS467_11845; nitrate reductase / nitrite oxidoreductase, beta subunit: narH (PS467_11840); assimilatory nitrate reductase catalytic subunit: PS467_14190; nitrate reductase gamma subunit: narI (PS467_11830). Alternatively: Nitrate + Hydroquinone <=> Nitrite + Quinone + H2O (R09497, EC 1.7.5.1). Catalysed by nitrate reductase / nitrite oxidoreductase, alpha subunit: PS467_11845; nitrate reductase / nitrite oxidoreductase, beta subunit: narH; nitrate reductase gamma subunit: narI.
2. Nitrite <=> Ammonia. Ammonia + 3 NAD+ + 2 H2O <=> Nitrite + 3 NADH + 3 H+ (R00787, EC 1.7.1.15). Catalysed by nitrite reductase (NADH) large subunit: nirB (PS467_14270); nitrite reductase (NADH) small subunit: nirD (PS467_14275).

## Pyruvate oxidation, pyruvate => acetyl-CoA (module M00307, complete in this genome)
1. Pyruvate + Thiamin diphosphate => 2-(alpha-Hydroxyethyl)thiamine diphosphate. Pyruvate + Thiamin diphosphate <=> 2-(alpha-Hydroxyethyl)thiamine diphosphate + CO2 (R00014, EC 1.2.4.1, 2.2.1.6). Catalysed by pyruvate dehydrogenase E1 component subunit alpha: pdhA (PS467_38195); pyruvate dehydrogenase E1 component subunit beta: PS467_38200; pyruvate dehydrogenase E1 component: aceE (PS467_12600), aceE (PS467_13730), PS467_40225; acetolactate synthase I/II/III large subunit: PS467_28940, PS467_29485, PS467_40590; acetolactate synthase I/III small subunit: ilvN.
2. 2-(alpha-Hydroxyethyl)thiamine diphosphate + Enzyme N6-(lipoyl)lysine <=> [Dihydrolipoyllysine-residue acetyltransferase] S-acetyldihydrolipoyllysine + Thiamin diphosphate (R03270, EC 1.2.4.1). Catalysed by pyruvate dehydrogenase E1 component subunit alpha: pdhA; pyruvate dehydrogenase E1 component subunit beta: PS467_38200; pyruvate dehydrogenase E1 component: aceE, PS467_40225.
3. [Dihydrolipoyllysine-residue acetyltransferase] S-acetyldihydrolipoyllysine => Acetyl-CoA + Enzyme N6-(dihydrolipoyl)lysine. Acetyl-CoA + Enzyme N6-(dihydrolipoyl)lysine <=> CoA + [Dihydrolipoyllysine-residue acetyltransferase] S-acetyldihydrolipoyllysine (R02569, EC 2.3.1.12). Catalysed by pyruvate dehydrogenase E2 component (dihydrolipoyllysine-residue acetyltransferase): sucB (PS467_12590), PS467_38205.
* Alternative to steps 1-3: Pyruvate <=> Acetyl-CoA. Pyruvate + CoA + NAD+ <=> Acetyl-CoA + CO2 + NADH + H+ (R00209, EC 1.2.1.104). Catalysed by pyruvate dehydrogenase E1 component subunit alpha: pdhA; pyruvate dehydrogenase E1 component subunit beta: PS467_38200; pyruvate dehydrogenase E1 component: aceE, PS467_40225; dihydrolipoyl dehydrogenase: lpdA; pyruvate dehydrogenase E2 component (dihydrolipoyllysine-residue acetyltransferase): sucB, PS467_38205. Alternatively: 2 Reduced ferredoxin + Acetyl-CoA + CO2 + 2 H+ <=> 2 Oxidized ferredoxin + Pyruvate + CoA (R01196, EC 1.2.7.11). Catalysed by 2-oxoglutarate/2-oxoacid ferredoxin oxidoreductase subunit alpha: PS467_23620; 2-oxoglutarate/2-oxoacid ferredoxin oxidoreductase subunit beta: PS467_23615.
4. Enzyme N6-(dihydrolipoyl)lysine <=> Enzyme N6-(lipoyl)lysine. Reaction R07618 (lpdA), as in step 6 of module M00009.

## Phosphatidylethanolamine (PE) biosynthesis, PA => PS => PE (module M00093, complete in this genome)
1. Phosphatidate <=> CDP-diacylglycerol. CTP + Phosphatidate <=> Diphosphate + CDP-diacylglycerol (R01799, EC 2.7.7.41). Catalysed by phosphatidate cytidylyltransferase: PS467_29445.
2. CDP-diacylglycerol <=> Phosphatidylserine. CDP-diacylglycerol + L-Serine <=> CMP + Phosphatidylserine (R01800, EC 2.7.8.8). Catalysed by CDP-diacylglycerol---serine O-phosphatidyltransferase: pssA (PS467_31640).
3. Phosphatidylserine <=> Phosphatidylethanolamine. Phosphatidylserine <=> Phosphatidylethanolamine + CO2 (R02055, EC 4.1.1.65). Catalysed by phosphatidylserine decarboxylase: PS467_31645.

## GDP-Man biosynthesis, Fru-6P => GDP-Man (module M01000, complete in this genome)
1. D-Fructose 6-phosphate <=> D-Mannose 6-phosphate. D-Mannose 6-phosphate <=> D-Fructose 6-phosphate (R00772, EC 5.3.1.8). Catalysed by mannose-6-phosphate isomerase: manA (PS467_17370).
2. D-Mannose 6-phosphate <=> D-Mannose 1-phosphate (R01818, EC 5.4.2.8). Catalysed by phosphomannomutase: PS467_17385, PS467_17915; mannose-1-phosphate guanylyltransferase / phosphomannomutase: PS467_06540.
3. D-Mannose 1-phosphate <=> GDP-mannose. GTP + D-Mannose 1-phosphate <=> Diphosphate + GDP-mannose (R00885, EC 2.7.7.13). Catalysed by mannose-1-phosphate guanylyltransferase: PS467_17440; mannose-1-phosphate guanylyltransferase / phosphomannomutase: PS467_06540.

## Glutathione biosynthesis, glutamate => glutathione (module M00118, complete in this genome)
1. L-Glutamate <=> gamma-L-Glutamyl-L-cysteine. ATP + L-Glutamate + L-Cysteine <=> ADP + Orthophosphate + gamma-L-Glutamyl-L-cysteine (R00894, EC 6.3.2.2). Catalysed by glutamate---cysteine ligase: egtA (PS467_03450).
2. gamma-L-Glutamyl-L-cysteine <=> Glutathione. ATP + gamma-L-Glutamyl-L-cysteine + Glycine <=> ADP + Orthophosphate + Glutathione (R00497, EC 6.3.2.3). Catalysed by glutathione synthase: gshB (PS467_34140).

## Phosphate acetyltransferase-acetate kinase pathway, acetyl-CoA => acetate (module M00579, complete in this genome)
1. Acetyl-CoA <=> Acetyl phosphate. Acetyl-CoA + Orthophosphate <=> CoA + Acetyl phosphate (R00230, EC 2.3.1.8). Catalysed by phosphate acetyltransferase: pta (PS467_28305).
2. Acetyl phosphate <=> Acetate. ATP + Acetate <=> ADP + Acetyl phosphate (R00315, EC 2.7.2.1). Catalysed by acetate kinase: PS467_28300.

## Reductive citrate cycle (Arnon-Buchanan cycle) (module M00173, partly present)
1. Acetyl-CoA <=> Pyruvate. Reaction R01196 (PS467_23620, PS467_23615), as in the alternative to steps 1-3 of module M00307.
2. Pyruvate <=> Phosphoenolpyruvate. ATP + Pyruvate + Orthophosphate <=> AMP + Phosphoenolpyruvate + Diphosphate (R00206, EC 2.7.9.1). Catalysed by pyruvate, orthophosphate dikinase: ppdK (PS467_14430).
3. Phosphoenolpyruvate <=> Oxaloacetate. Orthophosphate + Oxaloacetate <=> H2O + Phosphoenolpyruvate + CO2 (R00345, EC 4.1.1.31). Catalysed by phosphoenolpyruvate carboxylase: ppc (PS467_25645).
* Alternative to steps 2-3: Pyruvate <=> Oxaloacetate. ATP + Pyruvate + HCO3- <=> ADP + Orthophosphate + Oxaloacetate (R00344, EC 6.4.1.1). Catalysed by pyruvate carboxylase: PS467_36940.
4. Oxaloacetate <=> (S)-Malate. Reaction R00342 (PS467_18405), as in step 10 of module M00009.
5. (S)-Malate <=> Fumarate. Reaction R01082 (PS467_26445, PS467_26425, PS467_37320, fumC), as in step 9 of module M00009.
6. Fumarate <=> Succinate. Reaction R02164 (sdhA, PS467_26570, PS467_35575, PS467_18305, PS467_26565, PS467_35570, sdhC, PS467_35580, PS467_18295), as in step 8 of module M00009.
7. Succinate <=> Succinyl-CoA. Reaction R00405 (sucD, sucC), as in step 7 of module M00009.
8. Succinyl-CoA <=> 2-Oxoglutarate. Reaction R01197 (PS467_23620, PS467_23615), as in the alternative to steps 4-5 of module M00009.
9. 2-Oxoglutarate <=> Isocitrate. Reaction R00267 (PS467_33345), as in step 3 of module M00009.
10. Isocitrate <=> cis-Aconitate. Reaction R01900 (acnA), as in step 2 of module M00009.
11. cis-Aconitate <=> Citrate. Reaction R01325 (acnA), as in step 2 of module M00009.
12. Citrate <=> (3S)-Citryl-CoA. Reaction R01322. No gene is listed for this step.
13. (3S)-Citryl-CoA <=> Oxaloacetate + Acetyl-CoA. Reaction R00354. No gene is listed for this step.

## Cobalamin biosynthesis, anaerobic, uroporphyrinogen III => sirohydrochlorin => cobyrinate a,c-diamide (module M00924, partly present)
1. Uroporphyrinogen III <=> Precorrin 2. Reaction R03194 (cobA, PS467_23235), as in step 6 of module M00846.
2. Precorrin 2 <=> Sirohydrochlorin. Reaction R03947 (cobA), as in step 7 of module M00846.
3. Sirohydrochlorin <=> Cobalt-sirohydrochlorin. Sirohydrochlorin + Cobalt ion <=> Cobalt-sirohydrochlorin + 2 H+ (R05807, EC 4.99.1.3). Catalysed by sirohydrochlorin cobaltochelatase: PS467_11170.
4. Cobalt-sirohydrochlorin <=> Cobalt-factor III. Cobalt-sirohydrochlorin + S-Adenosyl-L-methionine <=> Cobalt-factor III + S-Adenosyl-L-homocysteine (R05808, EC 2.1.1.151). Catalysed by precorrin-2 C20-methyltransferase / precorrin-3B C17-methyltransferase: PS467_04570.
5. Cobalt-factor III <=> Cobalt-precorrin 4. Reaction R11580. No gene is listed for this step.
6. Cobalt-precorrin 4 <=> Cobalt-precorrin 5A. Cobalt-precorrin 4 + S-Adenosyl-L-methionine <=> Cobalt-precorrin 5A + S-Adenosyl-L-homocysteine (R05810, EC 2.1.1.271). Catalysed by precorrin-4/cobalt-precorrin-4 C11-methyltransferase: cobM (PS467_04585).
7. Cobalt-precorrin 5A <=> Cobalt-precorrin 5B. Reaction R07772. No gene is listed for this step.
8. Cobalt-precorrin 5B <=> Cobalt-precorrin 6. Cobalt-precorrin 5B + S-Adenosyl-L-methionine <=> Cobalt-precorrin 6 + S-Adenosyl-L-homocysteine (R07773, EC 2.1.1.195). Catalysed by cobalt-precorrin-5B (C1)-methyltransferase: PS467_04580.
9. Cobalt-precorrin 6 <=> Cobalt-dihydro-precorrin 6. Cobalt-precorrin 6 + NADH + H+ <=> Cobalt-dihydro-precorrin 6 + NAD+ (R05812, EC 1.3.1.106). Catalysed by precorrin-6A/cobalt-precorrin-6A reductase: PS467_04575.
10. Cobalt-dihydro-precorrin 6 <=> Cobalt-precorrin 7. Cobalt-dihydro-precorrin 6 + S-Adenosyl-L-methionine <=> Cobalt-precorrin 7 + S-Adenosyl-L-homocysteine + CO2 (R07774, EC 2.1.1.196). Catalysed by precorrin-6B C5,15-methyltransferase / cobalt-precorrin-6B C5,C15-methyltransferase: cbiE (PS467_33500).
11. Cobalt-precorrin 7 <=> Cobalt-precorrin 8. Cobalt-precorrin 7 + S-Adenosyl-L-methionine <=> Cobalt-precorrin 8 + S-Adenosyl-L-homocysteine (R07775, EC 2.1.1.289). Catalysed by precorrin-6B C5,15-methyltransferase / cobalt-precorrin-6B C5,C15-methyltransferase: cbiE.
12. Cobalt-precorrin 8 <=> Cobyrinate (R05814, EC 5.4.99.60). Catalysed by precorrin-8X/cobalt-precorrin-8 methylmutase: PS467_04565.
13. Cobyrinate <=> Cob(II)yrinate a,c diamide. Cobyrinate + 2 L-Glutamine + 2 ATP + 2 H2O <=> Cob(II)yrinate a,c diamide + 2 L-Glutamate + 2 ADP + 2 Orthophosphate (R05815, EC 6.3.5.11). Catalysed by cobyrinic acid a,c-diamide synthase: PS467_11160.

## Tetrahydrofolate biosynthesis, GTP => THF (module M00126, partly present)
1. GTP <=> Formamidopyrimidine nucleoside triphosphate. GTP + H2O <=> Formamidopyrimidine nucleoside triphosphate (R00428, EC 3.5.4.16). Catalysed by GTP cyclohydrolase IA: folE (PS467_19765).
2. Formamidopyrimidine nucleoside triphosphate <=> 2,5-Diaminopyrimidine nucleoside triphosphate. Formamidopyrimidine nucleoside triphosphate + H2O <=> 2,5-Diaminopyrimidine nucleoside triphosphate + Formate (R05046, EC 3.5.4.16). Catalysed by GTP cyclohydrolase IA: folE.
3. 2,5-Diaminopyrimidine nucleoside triphosphate <=> 2,5-Diamino-6-(5'-triphosphoryl-3',4'-trihydroxy-2'-oxopentyl)-amino-4-oxopyrimidine (R05048, EC 3.5.4.16). Catalysed by GTP cyclohydrolase IA: folE.
4. 2,5-Diamino-6-(5'-triphosphoryl-3',4'-trihydroxy-2'-oxopentyl)-amino-4-oxopyrimidine <=> 7,8-Dihydroneopterin 3'-triphosphate. 7,8-Dihydroneopterin 3'-triphosphate + H2O <=> 2,5-Diamino-6-(5'-triphosphoryl-3',4'-trihydroxy-2'-oxopentyl)-amino-4-oxopyrimidine (R04639, EC 3.5.4.16). Catalysed by GTP cyclohydrolase IA: folE.
5. 7,8-Dihydroneopterin 3'-triphosphate <=> Dihydroneopterin phosphate. Reaction R04638. No gene is listed for this step.
6. Dihydroneopterin phosphate <=> 7,8-Dihydroneopterin. Reaction R04621. No gene is listed for this step.
* Alternative to steps 5-6: 7,8-Dihydroneopterin 3'-triphosphate <=> 7,8-Dihydroneopterin. 7,8-Dihydroneopterin 3'-triphosphate + 3 H2O <=> 7,8-Dihydroneopterin + 3 Orthophosphate (R04620, EC 3.1.3.1). Catalysed by alkaline phosphatase D: PS467_05635, PS467_13055.
7. 7,8-Dihydroneopterin <=> 6-(Hydroxymethyl)-7,8-dihydropterin. 7,8-Dihydroneopterin <=> Glycolaldehyde + 6-(Hydroxymethyl)-7,8-dihydropterin (R03504, EC 4.1.2.25). Catalysed by 7,8-dihydroneopterin aldolase/epimerase/oxygenase: folB (PS467_19750).
8. 6-(Hydroxymethyl)-7,8-dihydropterin <=> 6-Hydroxymethyl-7,8-dihydropterin diphosphate. ATP + 6-(Hydroxymethyl)-7,8-dihydropterin <=> AMP + 6-Hydroxymethyl-7,8-dihydropterin diphosphate (R03503, EC 2.7.6.3). Catalysed by 2-amino-4-hydroxy-6-hydroxymethyldihydropteridine diphosphokinase: folK (PS467_19755).
9. From the product of step 7: 6-(Hydroxymethyl)-7,8-dihydropterin <=> Dihydropteroate. 6-(Hydroxymethyl)-7,8-dihydropterin + 4-Aminobenzoate <=> Dihydropteroate + H2O (R03066, EC 2.5.1.15). Catalysed by dihydropteroate synthase: folP (PS467_19740), folP (PS467_26780).
10. From the product of step 8: 6-Hydroxymethyl-7,8-dihydropterin diphosphate <=> Dihydropteroate. 6-Hydroxymethyl-7,8-dihydropterin diphosphate + 4-Aminobenzoate <=> Diphosphate + Dihydropteroate (R03067, EC 2.5.1.15). Catalysed by dihydropteroate synthase: folP.
11. Dihydropteroate <=> Dihydrofolate. ATP + Dihydropteroate + L-Glutamate <=> ADP + Orthophosphate + Dihydrofolate (R02237, EC 6.3.2.12, 6.3.2.17). Catalysed by dihydrofolate synthase / folylpolyglutamate synthase: PS467_15065.
12. Dihydrofolate <=> Tetrahydrofolate. Reaction R00936 or R00939. No gene is listed for this step.

## Cobalamin biosynthesis, aerobic, uroporphyrinogen III => precorrin 2 => cobyrinate a,c-diamide (module M00925, partly present)
1. Uroporphyrinogen III <=> Precorrin 2. Reaction R03194 (cobA, PS467_23235), as in step 6 of module M00846.
2. Precorrin 2 <=> Precorrin 3A. S-Adenosyl-L-methionine + Precorrin 2 <=> S-Adenosyl-L-homocysteine + Precorrin 3A + H+ (R03948, EC 2.1.1.130). Catalysed by precorrin-2 C20-methyltransferase / precorrin-3B C17-methyltransferase: PS467_04570.
3. Precorrin 3A <=> Precorrin 3B. Precorrin 3A + Oxygen + NADH + H+ <=> Precorrin 3B + NAD+ + H2O (R05217, EC 1.14.13.83). Catalysed by precorrin-3B synthase: PS467_04560.
4. Precorrin 3B <=> Precorrin 4. S-Adenosyl-L-methionine + Precorrin 3B <=> S-Adenosyl-L-homocysteine + Precorrin 4 (R05180, EC 2.1.1.131). Catalysed by precorrin-2 C20-methyltransferase / precorrin-3B C17-methyltransferase: PS467_04570.
5. Precorrin 4 <=> Precorrin 5. S-Adenosyl-L-methionine + Precorrin 4 <=> S-Adenosyl-L-homocysteine + Precorrin 5 (R05181, EC 2.1.1.133). Catalysed by precorrin-4/cobalt-precorrin-4 C11-methyltransferase: cobM.
6. Precorrin 5 <=> Precorrin 6X. Reaction R05219. No gene is listed for this step.
7. Precorrin 6X <=> Precorrin 6Y. Precorrin 6Y + NADP+ <=> Precorrin 6X + NADPH + H+ (R05150, EC 1.3.1.54). Catalysed by precorrin-6A/cobalt-precorrin-6A reductase: PS467_04575.
8. Precorrin 6Y <=> Precorrin 8X. 2 S-Adenosyl-L-methionine + Precorrin 6Y <=> 2 S-Adenosyl-L-homocysteine + Precorrin 8X + CO2 (R05149, EC 2.1.1.132). Catalysed by precorrin-6B C5,15-methyltransferase / cobalt-precorrin-6B C5,C15-methyltransferase: cbiE.
9. Precorrin 8X <=> Hydrogenobyrinate (R05177, EC 5.4.99.61). Catalysed by precorrin-8X/cobalt-precorrin-8 methylmutase: PS467_04565.
10. Hydrogenobyrinate <=> Hydrogenobyrinate a,c diamide. Hydrogenobyrinate + 2 L-Glutamine + 2 ATP + 2 H2O <=> Hydrogenobyrinate a,c diamide + 2 Orthophosphate + 2 L-Glutamate + 2 ADP (R05224, EC 6.3.5.9). Catalysed by cobyrinic acid a,c-diamide synthase: PS467_11160.
11. Hydrogenobyrinate a,c diamide <=> Cob(II)yrinate a,c diamide. Hydrogenobyrinate a,c diamide + Cobalt ion + ATP + H2O <=> Cob(II)yrinate a,c diamide + Orthophosphate + ADP + H+ (R05227, EC 6.6.1.2). Catalysed by cobaltochelatase CobN: cobN (PS467_04555).

## Catechol meta-cleavage, catechol => acetyl-CoA / 4-methylcatechol => propanoyl-CoA (module M00569, partly present)
1. Catechol <=> 2-Hydroxymuconate semialdehyde. Reaction R00816. No gene is listed for this step.
2. 2-Hydroxymuconate semialdehyde <=> 2-Hydroxymuconate. 2-Hydroxymuconate semialdehyde + NAD+ + H2O <=> 2-Hydroxymuconate + NADH + H+ (R02762, EC 1.2.1.85). Catalysed by aminomuconate-semialdehyde/2-hydroxymuconate-6-semialdehyde dehydrogenase: PS467_00415.
3. 2-Hydroxymuconate <=> gamma-Oxalocrotonate (R03966, EC 5.3.2.6). Catalysed by 4-oxalocrotonate tautomerase: PS467_10060, PS467_35335.
4. gamma-Oxalocrotonate <=> 2-Hydroxy-2,4-pentadienoate. gamma-Oxalocrotonate <=> 2-Hydroxy-2,4-pentadienoate + CO2 (R02602, EC 4.1.1.77). Catalysed by 2-oxo-3-hexenedioate decarboxylase: PS467_00410.
5. 2-Hydroxy-2,4-pentadienoate <=> 4-Hydroxy-2-oxopentanoate. 2-Hydroxy-2,4-pentadienoate + H2O <=> 4-Hydroxy-2-oxopentanoate (R02601, EC 4.2.1.80). Catalysed by 2-keto-4-pentenoate hydratase: PS467_34480.
6. 4-Hydroxy-2-oxopentanoate <=> Pyruvate + Acetaldehyde. Acetaldehyde + Pyruvate <=> 4-Hydroxy-2-oxopentanoate (R00750, EC 4.1.3.39). Catalysed by 4-hydroxy 2-oxovalerate aldolase: dmpG (PS467_34490).
7. Acetaldehyde <=> Acetyl-CoA. Acetaldehyde + CoA + NAD+ <=> Acetyl-CoA + NADH + H+ (R00228, EC 1.2.1.10). Catalysed by acetaldehyde dehydrogenase: PS467_34485.
8. New starting compound: 4-Methylcatechol <=> 2-Hydroxy-5-methyl-cis,cis-muconic semialdehyde. Reaction R05295. No gene is listed for this step.
9. 2-Hydroxy-5-methyl-cis,cis-muconic semialdehyde <=> 2-Hydroxy-5-methyl-cis,cis-muconate. 2-Hydroxy-5-methyl-cis,cis-muconic semialdehyde + NAD+ + H2O <=> 2-Hydroxy-5-methyl-cis,cis-muconate + NADH + H+ (R05353, EC 1.2.1.85). Catalysed by aminomuconate-semialdehyde/2-hydroxymuconate-6-semialdehyde dehydrogenase: PS467_00415.
10. 2-Hydroxy-5-methyl-cis,cis-muconate <=> 2-Oxo-5-methyl-cis-muconate (R05389, EC 5.3.2.6). Catalysed by 4-oxalocrotonate tautomerase: PS467_10060, PS467_35335.
11. 2-Oxo-5-methyl-cis-muconate <=> 2-Hydroxy-cis-hex-2,4-dienoate. 2-Oxo-5-methyl-cis-muconate <=> 2-Hydroxy-cis-hex-2,4-dienoate + CO2 (R05374, EC 4.1.1.77). Catalysed by 2-oxo-3-hexenedioate decarboxylase: PS467_00410.
12. 2-Hydroxy-cis-hex-2,4-dienoate <=> 4-Hydroxy-2-oxohexanoic acid. Reaction R05864. No gene is listed for this step.
13. 4-Hydroxy-2-oxohexanoic acid <=> Pyruvate + Propanal. Reaction R05298. No gene is listed for this step.
14. Propanal <=> Propanoyl-CoA. Reaction R09097. No gene is listed for this step.

## Leucine degradation, leucine => acetoacetate + acetyl-CoA (module M00036, partly present)
1. L-Leucine <=> 4-Methyl-2-oxopentanoate. L-Leucine + 2-Oxoglutarate <=> 4-Methyl-2-oxopentanoate + L-Glutamate (R01090, EC 2.6.1.42). Catalysed by branched-chain amino acid aminotransferase: PS467_24860, PS467_29015, PS467_33585.
2. 4-Methyl-2-oxopentanoate + Enzyme N6-(lipoyl)lysine => [Dihydrolipoyllysine-residue (2-methylpropanoyl)transferase] S-(3-methylbutanoyl)dihydrolipoyllysine. 4-Methyl-2-oxopentanoate + Thiamin diphosphate <=> 3-Methyl-1-hydroxybutyl-ThPP + CO2 (R07601, EC 1.2.4.4). Catalysed by 2-oxoisovalerate dehydrogenase E1 component subunit alpha: pdhA (PS467_21535), pdhA (PS467_21600); 2-oxoisovalerate dehydrogenase E1 component subunit beta: PS467_21540, PS467_21605. Then: 3-Methyl-1-hydroxybutyl-ThPP + Enzyme N6-(lipoyl)lysine <=> [Dihydrolipoyllysine-residue (2-methylpropanoyl)transferase] S-(3-methylbutanoyl)dihydrolipoyllysine + Thiamin diphosphate (R07602, EC 1.2.4.4). Catalysed by 2-oxoisovalerate dehydrogenase E1 component subunit alpha: pdhA; 2-oxoisovalerate dehydrogenase E1 component subunit beta: PS467_21540, PS467_21605.
3. [Dihydrolipoyllysine-residue (2-methylpropanoyl)transferase] S-(3-methylbutanoyl)dihydrolipoyllysine <=> 3-Methylbutanoyl-CoA + Enzyme N6-(dihydrolipoyl)lysine. 3-Methylbutanoyl-CoA + Enzyme N6-(dihydrolipoyl)lysine <=> CoA + [Dihydrolipoyllysine-residue (2-methylpropanoyl)transferase] S-(3-methylbutanoyl)dihydrolipoyllysine (R04097, EC 2.3.1.168). Catalysed by 2-oxoisovalerate dehydrogenase E2 component (dihydrolipoyl transacylase): PS467_21545, PS467_21610.
4. Enzyme N6-(dihydrolipoyl)lysine <=> Enzyme N6-(lipoyl)lysine. Reaction R07618 (lpdA), as in step 6 of module M00009.
5. From the product of step 3: 3-Methylbutanoyl-CoA <=> 3-Methylcrotonyl-CoA. 3-Methylbutanoyl-CoA + FAD <=> 3-Methylcrotonyl-CoA + FADH2 (R04095, EC 1.3.8.7). Catalysed by acyl-CoA dehydrogenase: PS467_00705, PS467_10200.
6. 3-Methylcrotonyl-CoA <=> 3-Methylglutaconyl-CoA. ATP + 3-Methylcrotonyl-CoA + HCO3- <=> ADP + Orthophosphate + 3-Methylglutaconyl-CoA (R04138, EC 6.4.1.4). Catalysed by 3-methylcrotonyl-CoA carboxylase alpha subunit: PS467_15905; 3-methylcrotonyl-CoA carboxylase beta subunit: PS467_15900.
7. 3-Methylglutaconyl-CoA <=> (S)-3-Hydroxy-3-methylglutaryl-CoA. Reaction R02085. No gene is listed for this step.
8. (S)-3-Hydroxy-3-methylglutaryl-CoA <=> Acetoacetate. (S)-3-Hydroxy-3-methylglutaryl-CoA <=> Acetyl-CoA + Acetoacetate (R01360, EC 4.1.3.4). Catalysed by hydroxymethylglutaryl-CoA lyase: PS467_07360, PS467_15910, PS467_37755, PS467_41080.

## Methionine biosynthesis, aspartate => homoserine => methionine (module M00017, partly present)
1. L-Aspartate <=> 4-Phospho-L-aspartate. Reaction R00480 (PS467_20305), as in step 1 of module M00016.
2. 4-Phospho-L-aspartate <=> L-Aspartate 4-semialdehyde. Reaction R02291 (PS467_15200, PS467_20300), as in step 2 of module M00016.
3. L-Aspartate 4-semialdehyde <=> L-Homoserine. Reaction R01773 (PS467_27980), as in step 3 of module M00018. Alternatively: Reaction R01775 (PS467_27980), as in step 3 of module M00018.
4. L-Homoserine <=> O-Succinyl-L-homoserine. Reaction R01777. No gene is listed for this step.
5. O-Succinyl-L-homoserine <=> L-Cystathionine. O-Succinyl-L-homoserine + L-Cysteine <=> L-Cystathionine + Succinate (R03260, EC 2.5.1.48). Catalysed by cystathionine gamma-synthase: PS467_26045.
6. From the product of step 3: L-Homoserine <=> O-Phospho-L-homoserine. Reaction R01771 (thrB), as in step 4 of module M00018.
7. O-Phospho-L-homoserine <=> L-Cystathionine. Reaction R13363. No gene is listed for this step.
8. L-Cystathionine <=> L-Homocysteine. L-Cystathionine + H2O <=> L-Homocysteine + Ammonia + Pyruvate (R01286, EC 4.4.1.13). Catalysed by cysteine-S-conjugate beta-lyase: PS467_01910.
9. L-Homocysteine <=> L-Methionine. 5-Methyltetrahydrofolate + L-Homocysteine <=> Tetrahydrofolate + L-Methionine (R00946, EC 2.1.1.13). Catalysed by 5-methyltetrahydrofolate--homocysteine methyltransferase: metH (PS467_09810).

## De novo pyrimidine biosynthesis, glutamine (+ PRPP) => UMP (module M00051, partly present)
1. L-Glutamine <=> Carbamoyl phosphate. Reaction R00575 (carB, carA), as in step 2 of module M00978.
2. Carbamoyl phosphate <=> N-Carbamoyl-L-aspartate. Carbamoyl phosphate + L-Aspartate <=> Orthophosphate + N-Carbamoyl-L-aspartate (R01397, EC 2.1.3.2). Catalysed by aspartate carbamoyltransferase catalytic subunit: PS467_33910.
3. N-Carbamoyl-L-aspartate <=> (S)-Dihydroorotate. (S)-Dihydroorotate + H2O <=> N-Carbamoyl-L-aspartate (R01993, EC 3.5.2.3). Catalysed by dihydroorotase: PS467_08265, PS467_33915.
4. (S)-Dihydroorotate <=> Orotate. (S)-Dihydroorotate + Quinone <=> Orotate + Hydroquinone (R01868, EC 1.3.5.2). Catalysed by dihydroorotate dehydrogenase: PS467_33935. Alternatively: (S)-Dihydroorotate + NAD+ <=> Orotate + H+ + NADH (R01869, EC 1.3.1.14). Catalysed by dihydroorotate dehydrogenase (NAD+) catalytic subunit: PS467_38995.
5. Orotate + 5-Phospho-alpha-D-ribose 1-diphosphate <=> Orotidine 5'-phosphate. Orotidine 5'-phosphate + Diphosphate <=> Orotate + 5-Phospho-alpha-D-ribose 1-diphosphate (R01870, EC 2.4.2.10). Catalysed by orotate phosphoribosyltransferase: pyrE (PS467_22180).
6. Orotidine 5'-phosphate <=> UMP. Orotidine 5'-phosphate <=> UMP + CO2 (R00965, EC 4.1.1.23). Catalysed by orotidine-5'-phosphate decarboxylase: pyrF (PS467_33940).

## Phenylacetate degradation, phenylaxetate => acetyl-CoA/succinyl-CoA (module M00878, partly present)
1. Phenylacetic acid <=> Phenylacetyl-CoA. ATP + Phenylacetic acid + CoA <=> AMP + Diphosphate + Phenylacetyl-CoA (R02539, EC 6.2.1.30). Catalysed by phenylacetate-CoA ligase: paaF (PS467_37530).
2. Phenylacetyl-CoA <=> 2-(1,2-Epoxy-1,2-dihydrophenyl)acetyl-CoA. Phenylacetyl-CoA + Oxygen + NADPH + H+ <=> 2-(1,2-Epoxy-1,2-dihydrophenyl)acetyl-CoA + H2O + NADP+ (R09838, EC 1.14.13.149). Catalysed by ring-1,2-phenylacetyl-CoA epoxidase subunit PaaA: paaA (PS467_37560); ring-1,2-phenylacetyl-CoA epoxidase subunit PaaB: paaB (PS467_37565); ring-1,2-phenylacetyl-CoA epoxidase subunit PaaC: paaC (PS467_37570); ring-1,2-phenylacetyl-CoA epoxidase subunit PaaD: paaJ (PS467_37575); ring-1,2-phenylacetyl-CoA epoxidase subunit PaaE: paaK (PS467_37580).
3. 2-(1,2-Epoxy-1,2-dihydrophenyl)acetyl-CoA <=> 2-Oxepin-2(3H)-ylideneacetyl-CoA (R09837, EC 5.3.3.18). Catalysed by 2-(1,2-epoxy-1,2-dihydrophenyl)acetyl-CoA isomerase: PS467_07875, PS467_24525, PS467_26795, PS467_40240.
4. 2-Oxepin-2(3H)-ylideneacetyl-CoA <=> 3-Oxo-5,6-dehydrosuberyl-CoA semialdehyde. Reaction R09836. No gene is listed for this step.
5. 3-Oxo-5,6-dehydrosuberyl-CoA semialdehyde <=> 3-Oxo-5,6-dehydrosuberyl-CoA. Reaction R09820. No gene is listed for this step.
6. 3-Oxo-5,6-dehydrosuberyl-CoA <=> 5-Carboxy-2-pentenoyl-CoA. 3-Oxo-5,6-dehydrosuberyl-CoA + CoA <=> 5-Carboxy-2-pentenoyl-CoA + Acetyl-CoA (R09839, EC 2.3.1.223). Catalysed by 2-(1,2-epoxy-1,2-dihydrophenyl)acetyl-CoA isomerase: PS467_07875, PS467_24525, PS467_26795, PS467_40240.
7. 5-Carboxy-2-pentenoyl-CoA <=> (3S)-3-Hydroxyadipyl-CoA. 5-Carboxy-2-pentenoyl-CoA + H2O <=> (3S)-3-Hydroxyadipyl-CoA (R06942, EC 4.2.1.17). Catalysed by enoyl-CoA hydratase: PS467_28605; 3-hydroxyacyl-CoA dehydrogenase / enoyl-CoA hydratase / 3-hydroxybutyryl-CoA epimerase: PS467_32860.
8. (3S)-3-Hydroxyadipyl-CoA <=> 3-Oxoadipyl-CoA. (3S)-3-Hydroxyadipyl-CoA + NAD+ <=> 3-Oxoadipyl-CoA + NADH + H+ (R06941, EC 1.1.1.157, 1.1.1.35). Catalysed by 3-hydroxybutyryl-CoA dehydrogenase: PS467_28125, PS467_31680, PS467_33305, PS467_34200, PS467_35970, PS467_37555; 3-hydroxyacyl-CoA dehydrogenase / enoyl-CoA hydratase / 3-hydroxybutyryl-CoA epimerase: PS467_32860.
9. 3-Oxoadipyl-CoA <=> Succinyl-CoA. Succinyl-CoA + Acetyl-CoA <=> CoA + 3-Oxoadipyl-CoA (R00829, EC 2.3.1.16). Catalysed by acetyl-CoA acyltransferase: PS467_08140, PS467_08620, PS467_13320, PS467_30780.

## Shikimate pathway, phosphoenolpyruvate + erythrose-4P => chorismate (module M00022, partly present)
1. Phosphoenolpyruvate + D-Erythrose 4-phosphate <=> 2-Dehydro-3-deoxy-D-arabino-heptonate 7-phosphate. Phosphoenolpyruvate + D-Erythrose 4-phosphate + H2O <=> 2-Dehydro-3-deoxy-D-arabino-heptonate 7-phosphate + Orthophosphate (R01826, EC 2.5.1.54). Catalysed by 3-deoxy-7-phosphoheptulonate synthase: PS467_12325, PS467_35715.
2. 2-Dehydro-3-deoxy-D-arabino-heptonate 7-phosphate <=> 3-Dehydroquinate. 2-Dehydro-3-deoxy-D-arabino-heptonate 7-phosphate <=> 3-Dehydroquinate + Orthophosphate (R03083, EC 4.2.3.4). Catalysed by 3-dehydroquinate synthase: aroB (PS467_33875).
3. 3-Dehydroquinate <=> 3-Dehydroshikimate. 3-Dehydroquinate <=> 3-Dehydroshikimate + H2O (R03084, EC 4.2.1.10). Catalysed by 3-dehydroquinate dehydratase II: aroQ (PS467_04300).
4. 3-Dehydroshikimate <=> Shikimate. Reaction R02413. No gene is listed for this step.
5. Shikimate <=> Shikimate 3-phosphate. ATP + Shikimate <=> ADP + Shikimate 3-phosphate (R02412, EC 2.7.1.71). Catalysed by shikimate kinase: PS467_33870.
6. Shikimate 3-phosphate <=> 5-O-(1-Carboxyvinyl)-3-phosphoshikimate. Phosphoenolpyruvate + Shikimate 3-phosphate <=> Orthophosphate + 5-O-(1-Carboxyvinyl)-3-phosphoshikimate (R03460, EC 2.5.1.19). Catalysed by 3-phosphoshikimate 1-carboxyvinyltransferase: aroA (PS467_27150).
7. 5-O-(1-Carboxyvinyl)-3-phosphoshikimate <=> Chorismate. 5-O-(1-Carboxyvinyl)-3-phosphoshikimate <=> Chorismate + Orthophosphate (R01714, EC 4.2.3.5). Catalysed by chorismate synthase: aroC (PS467_33865).

## Tryptophan biosynthesis, chorismate => tryptophan (module M00023, partly present)
1. Chorismate <=> Anthranilate. Chorismate + Ammonia <=> Anthranilate + Pyruvate + H2O (R00985, EC 4.1.3.27). Catalysed by anthranilate synthase component I: PS467_11940. Alternatively: Chorismate + L-Glutamine <=> Anthranilate + Pyruvate + L-Glutamate (R00986, EC 4.1.3.27). Catalysed by anthranilate synthase component I: PS467_11940.
2. Anthranilate <=> N-(5-Phospho-D-ribosyl)anthranilate. N-(5-Phospho-D-ribosyl)anthranilate + Diphosphate <=> Anthranilate + 5-Phospho-alpha-D-ribose 1-diphosphate (R01073, EC 2.4.2.18). Catalysed by anthranilate phosphoribosyltransferase: trpD (PS467_12450).
3. N-(5-Phospho-D-ribosyl)anthranilate <=> 1-(2-Carboxyphenylamino)-1-deoxy-D-ribulose 5-phosphate (R03509, EC 5.3.1.24). Catalysed by phosphoribosyl isomerase A: priA.
4. 1-(2-Carboxyphenylamino)-1-deoxy-D-ribulose 5-phosphate <=> Indoleglycerol phosphate. 1-(2-Carboxyphenylamino)-1-deoxy-D-ribulose 5-phosphate <=> Indoleglycerol phosphate + CO2 + H2O (R03508, EC 4.1.1.48). Catalysed by indole-3-glycerol phosphate synthase: trpC (PS467_11920).
5. Indoleglycerol phosphate <=> L-Tryptophan. L-Serine + Indoleglycerol phosphate <=> L-Tryptophan + D-Glyceraldehyde 3-phosphate + H2O (R02722, EC 4.2.1.20). Catalysed by tryptophan synthase alpha chain: trpA (PS467_11910); tryptophan synthase beta chain: trpB (PS467_11915).

## Ubiquinone biosynthesis, prokaryotes, chorismate (+ polyprenyl-PP) => ubiquinol (module M00117, partly present)
1. Chorismate <=> 4-Hydroxybenzoate. 4-Hydroxybenzoate + Pyruvate <=> Chorismate (R01302, EC 4.1.3.40). Catalysed by chorismate lyase / 3-hydroxybenzoate synthase: PS467_35745.
2. 4-Hydroxybenzoate + all-trans-Polyprenyl diphosphate <=> 4-Hydroxy-3-polyprenylbenzoate. all-trans-Polyprenyl diphosphate + 4-Hydroxybenzoate <=> 4-Hydroxy-3-polyprenylbenzoate + Diphosphate (R05000, EC 2.5.1.39). Catalysed by 4-hydroxybenzoate polyprenyltransferase: PS467_23380.
